Urea cycle in Escherichia coli UMN026
Subsystem of AGORA2 Escherichia coli UMN026, a genome-scale metabolic model of Escherichia coli UMN026, version 2.01. It holds 7 reactions and 9 genes.

1. N-acetylglutamate synthase (ACGS), EC 2.3.1.1
   Acetyl-CoA + L-glutamate → N-acetyl-L-glutamate(2-) + CoA + H+  (cytosol)
   Genes: 585056.7.3327_1.peg

2. Acetylornithine deacetylase, reversible (ACODAr), EC 3.5.1.14, 3.5.1.16
   N(2)-acetyl-L-ornithine + H2O ⇌ Acetate + Ornithine  (cytosol)
   Genes: 585056.7.1801_14.peg or 585056.7.2223_10.peg or 585056.7.3162_14.peg or 585056.7.3994_8.peg

3. ornithine carbamoyltransferase (OCBT), EC 2.1.3.3
   Carbamoyl phosphate + Ornithine ⇌ L-citrulline + H+ + phosphate  (cytosol)
   Genes: 585056.7.4953_21.peg

4. Ornithine Decarboxylase (ORNDC), EC 4.1.1.17
   H+ + Ornithine → CO2 + Putrescine  (cytosol)
   Genes: ECUMN_3320

5. Spermidine Synthase (SPMS), EC 2.5.1.16
   S-Adenosylmethioninamine + Putrescine → 5-Methylthioadenosine + H+ + Spermidine  (cytosol)
   Genes: ECUMN_0118

6. N-acetyl-g-glutamyl-phosphate reductase (AGPR), EC 1.2.1.38
   2-acetamido-5-oxopentanoate + NADP+ + phosphate ⇌ N-acetyl-L-gamma-glutamyl phosphate(3-) + H+ + NADPH  (cytosol)
   Genes: 585056.7.4660_5.peg

7. L-Glutamate 5-Semialdehyde Dehydratase (Spontaneous) (G5SADs)
   L-Glutamate 5-semialdehyde → 1-Pyrroline-5-carboxylate + H2O + H+  (cytosol)